aromatic biogenic amine degradation (bacteria) in Isoalcanivorax pacificus
Subsystem of Alcanivorax-pacificus (paromita98/RECONSTRUCTION-OF-GENOME-SCALE-METABOLIC-MODEL), a genome-scale metabolic model of Isoalcanivorax pacificus. It holds 25 reactions and 11 genes.

- H2O + NADP + 2,5-Dioxopentanoate <-> 2 H+ + 2-Oxoglutarate + NADPH in the cytosol. 2,5-dioxopentanoate:NADP+ 5-oxidoreductase (EC 1.2.1.3, 1.1.1.70), encoded by NZ_CP004387_1_122227_120842 or NZ_CP004387_1_1313440_1312046 or NZ_CP004387_1_1556292_1557737 or NZ_CP004387_1_1605592_1607118 or NZ_CP004387_1_2084304_2082997 or NZ_CP004387_1_2840648_2839215 or NZ_CP004387_1_773321_771885. KEGG R00264; MetaNetX MNXR106443.
- H2O + NAD + Acetaldehyde -> 2 H+ + NADH + Acetate in the cytosol. Acetaldehyde:NAD+ oxidoreductase (EC 1.2.1.5), encoded by NZ_CP004387_1_122227_120842 or NZ_CP004387_1_1313440_1312046 or NZ_CP004387_1_1556280_1557737 or NZ_CP004387_1_1605592_1607118 or NZ_CP004387_1_2084304_2082997 or NZ_CP004387_1_773321_771885. KEGG R00710; MetaNetX MNXR95749.
- 2 H+ + NADH + beta-Alanine <-> H2O + NAD + 3-Aminopropanal in the cytosol. 3-aminopropanal:NAD+ oxidoreductase (EC 1.2.1.5), encoded by NZ_CP004387_1_122227_120842 or NZ_CP004387_1_1313440_1312046 or NZ_CP004387_1_1556280_1557737 or NZ_CP004387_1_1605592_1607118 or NZ_CP004387_1_2084304_2082997 or NZ_CP004387_1_773321_771885. KEGG R00904; MetaNetX MNXR95748.
- H2O + NAD + D-Glyceraldehyde -> 2 H+ + NADH + Glycerate in the cytosol. D-Glyceraldehyde:NAD+ oxidoreductase (EC 1.2.1.3, 1.1.1.70), encoded by NZ_CP004387_1_122227_120842 or NZ_CP004387_1_1313440_1312046 or NZ_CP004387_1_1556292_1557737 or NZ_CP004387_1_1605592_1607118 or NZ_CP004387_1_2084304_2082997 or NZ_CP004387_1_773321_771885. KEGG R01752; MetaNetX MNXR100310.
- H2O + NADP + 4-Aminobutanal -> 2 H+ + NADPH + GABA in the cytosol. 4-Aminobutyraldehyde:NAD+ oxidoreductase (EC 1.2.1.3, 1.1.1.70), encoded by NZ_CP004387_1_122227_120842 or NZ_CP004387_1_1313440_1312046 or NZ_CP004387_1_1556292_1557737 or NZ_CP004387_1_1605592_1607118 or NZ_CP004387_1_2084304_2082997 or NZ_CP004387_1_773321_771885. KEGG R01986; MetaNetX MNXR94991.
- H2O + O2 + Tryptamine -> NH3 + H2O2 + Indoleacetaldehyde in the cytosol. Tryptamine:oxygen oxidoreductase(deaminating)(flavin-containing) (EC 1.4.3.22), no gene assigned. KEGG R02173; MetaNetX MNXR104952.
- H2O + NAD + Indoleacetaldehyde <-> 2 H+ + NADH + Indoleacetate in the cytosol. Indole-3-acetaldehyde:NAD+ oxidoreductase (EC 1.2.1.3, 1.1.1.70), encoded by NZ_CP004387_1_122227_120842 or NZ_CP004387_1_1313440_1312046 or NZ_CP004387_1_1556292_1557737 or NZ_CP004387_1_1605592_1607118 or NZ_CP004387_1_2084304_2082997 or NZ_CP004387_1_773321_771885. KEGG R02678; MetaNetX MNXR95744.
- H2O + NAD + 4-Aminobutanal -> 2 H+ + NADH + GABA in the cytosol. 4-aminobutanal:NAD+ 1-oxidoreductase (EC 1.2.1.3, 1.1.1.70), encoded by NZ_CP004387_1_122227_120842 or NZ_CP004387_1_1313440_1312046 or NZ_CP004387_1_1556292_1557737 or NZ_CP004387_1_1605592_1607118 or NZ_CP004387_1_2084304_2082997 or NZ_CP004387_1_773321_771885. KEGG R02549; MetaNetX MNXR95191.
- H2O + NAD + 4-Hydroxyphenylacetaldehyde <-> 2 H+ + NADH + 4-Hydroxyphenylacetate in the cytosol. 4-Hydroxyphenylacetaldehyde:NAD+ oxidoreductase (EC 1.2.1.5), encoded by NZ_CP004387_1_1313263_1312028 or NZ_CP004387_1_1556280_1557737 or NZ_CP004387_1_773351_771888. MetaNetX MNXR95004.
- H2O + NAD + 2-Propyn-1-al <-> 2 H+ + NADH + Propynoate in the cytosol. 2-Propyn-1-al:NAD+ oxidoreductase (EC 1.2.1.3, 1.1.1.70), encoded by NZ_CP004387_1_122227_120842 or NZ_CP004387_1_1313440_1312046 or NZ_CP004387_1_1556292_1557737 or NZ_CP004387_1_1605592_1607118 or NZ_CP004387_1_2084304_2082997 or NZ_CP004387_1_773321_771885. KEGG R02940; MetaNetX MNXR107839.
- 2 H2O + NAD + Glucurone -> 3 H+ + NADH + D-Glucarate in the cytosol. D-Glucuronolactone:NAD+ oxidoreductase (EC 1.2.1.3, 1.1.1.70), encoded by NZ_CP004387_1_122227_120842 or NZ_CP004387_1_1313440_1312046 or NZ_CP004387_1_1556292_1557737 or NZ_CP004387_1_1605592_1607118 or NZ_CP004387_1_2084304_2082997 or NZ_CP004387_1_773321_771885. KEGG R02957; MetaNetX MNXR95753.
- H2O + NAD + 4-Trimethylammoniobutanal <-> 2 H+ + NADH + gamma-butyrobetaine in the cytosol. 4-Trimethylammoniobutanal:NAD+ 1-oxidoreductase (EC 1.2.1.47), encoded by NZ_CP004387_1_122227_120842 or NZ_CP004387_1_1313383_1312028 or NZ_CP004387_1_1556292_1557737 or NZ_CP004387_1_1605592_1607118 or NZ_CP004387_1_2084304_2082997 or NZ_CP004387_1_2840648_2839215 or NZ_CP004387_1_773321_771885. KEGG R03283; MetaNetX MNXR108074.
- H2O + NAD + Protocatechuatealdehyde <-> 2 H+ + NADH + Homoprotocatechuate in the cytosol. 3,4-Dihydroxyphenylacetaldehyde:NAD+ oxidoreductase (EC 1.2.1.5), encoded by NZ_CP004387_1_122227_120842 or NZ_CP004387_1_1313440_1312046 or NZ_CP004387_1_1556280_1557737 or NZ_CP004387_1_1605592_1607118 or NZ_CP004387_1_2084304_2082997 or NZ_CP004387_1_773321_771885. KEGG R03300; MetaNetX MNXR94831.
- H2O + NAD + 3-Oxo-2-methylpropanoate <-> 2 H+ + NADH + Methylmalonate in the cytosol. (S)-Methylmalonate semialdehyde:NAD+ oxidoreductase (EC 1.2.1.3, 1.1.1.70), encoded by NZ_CP004387_1_122227_120842 or NZ_CP004387_1_1313440_1312046 or NZ_CP004387_1_1556292_1557737 or NZ_CP004387_1_1605592_1607118 or NZ_CP004387_1_2084304_2082997 or NZ_CP004387_1_773321_771885.
- H2O + NAD + Imidazole acetaldehyde <-> 2 H+ + NADH + 4-Imidazoleacetate in the cytosol. Imidazole acetaldehyde:NAD+ oxidoreductase (EC 1.2.1.3, 1.1.1.70), encoded by NZ_CP004387_1_122227_120842 or NZ_CP004387_1_1313440_1312046 or NZ_CP004387_1_1556292_1557737 or NZ_CP004387_1_1605592_1607118 or NZ_CP004387_1_2084304_2082997 or NZ_CP004387_1_773321_771885. KEGG R04065; MetaNetX MNXR95745.
- H2O + NAD + 3alpha,7alpha-Dihydroxy-5beta-cholestan-26-al <-> 2 H+ + NADH + 3alpha,7alpha-Dihydroxy-5beta-cholestanate in the cytosol. 3alpha,7alpha-Dihydroxy-5beta-cholestan-26-al:NAD+ oxidoreductase (EC 1.2.1.3, 1.1.1.70), encoded by NZ_CP004387_1_122227_120842 or NZ_CP004387_1_1313440_1312046 or NZ_CP004387_1_1556292_1557737 or NZ_CP004387_1_1605592_1607118 or NZ_CP004387_1_2084304_2082997 or NZ_CP004387_1_773321_771885. KEGG R04506; MetaNetX MNXR108934.
- H2O + NAD + 3,4-Dihydroxymandelaldehyde <-> 2 H+ + NADH + Dihydroxymandelic acid in the cytosol. 3,4-Dihydroxymandelaldehyde:NAD+ oxidoreductase (EC 1.2.1.5), encoded by NZ_CP004387_1_122227_120842 or NZ_CP004387_1_1313440_1312046 or NZ_CP004387_1_1556280_1557737 or NZ_CP004387_1_1605592_1607118 or NZ_CP004387_1_2084304_2082997 or NZ_CP004387_1_773321_771885. KEGG R04882; MetaNetX MNXR109188.
- H2O + NAD + 3-Methoxy-4-hydroxyphenylglycolaldehyde <-> 2 H+ + NADH + Vanillylmandelic acid in the cytosol. 3-Methoxy-4-hydroxyphenylglycolaldehyde:NAD+ oxidoreductase (EC 1.2.1.5), encoded by NZ_CP004387_1_122227_120842 or NZ_CP004387_1_1313440_1312046 or NZ_CP004387_1_1556280_1557737 or NZ_CP004387_1_1605592_1607118 or NZ_CP004387_1_2084304_2082997 or NZ_CP004387_1_773321_771885. KEGG R04891; MetaNetX MNXR109196.
- H2O + NAD + 5-Hydroxyindoleacetaldehyde <-> 2 H+ + NADH + 5-Hydroxyindoleacetate in the cytosol. 5-Hydroxyindoleacetaldehyde:NAD+ oxidoreductase (EC 1.2.1.3, 1.1.1.70), encoded by NZ_CP004387_1_122227_120842 or NZ_CP004387_1_1313440_1312046 or NZ_CP004387_1_1556292_1557737 or NZ_CP004387_1_1605592_1607118 or NZ_CP004387_1_2084304_2082997 or NZ_CP004387_1_773321_771885. KEGG R04903; MetaNetX MNXR109205.
- H2O + NAD + N4-Acetylaminobutanal <-> 2 H+ + NADH + 4-Acetamidobutanoate in the cytosol. N4-Acetylaminobutanal:NAD+ oxidoreductase (EC 1.2.1.3, 1.1.1.70), encoded by NZ_CP004387_1_122227_120842 or NZ_CP004387_1_1313440_1312046 or NZ_CP004387_1_1556292_1557737 or NZ_CP004387_1_1605592_1607118 or NZ_CP004387_1_2084304_2082997 or NZ_CP004387_1_773321_771885. KEGG R05050; MetaNetX MNXR101805.
- H2O + NAD + 2-Chloroethanal <-> 2 H+ + NADH + Chloroacetic acid in the cytosol. Chloroacetaldehyde:NAD+ oxidoreductase (EC 1.2.1.3, 1.1.1.70), encoded by NZ_CP004387_1_122227_120842 or NZ_CP004387_1_1313440_1312046 or NZ_CP004387_1_1556292_1557737 or NZ_CP004387_1_1605592_1607118 or NZ_CP004387_1_2084304_2082997 or NZ_CP004387_1_773321_771885. KEGG R05286; MetaNetX MNXR109457.
- H2O + NAD + Perillaldehyde <-> 2 H+ + NADH + Perillic acid in the cytosol. Aldehyde:NAD+ oxidoreductase (EC 1.2.1.3, 1.1.1.70), encoded by NZ_CP004387_1_122227_120842 or NZ_CP004387_1_1313440_1312046 or NZ_CP004387_1_1556292_1557737 or NZ_CP004387_1_1605592_1607118 or NZ_CP004387_1_2084304_2082997 or NZ_CP004387_1_773321_771885. KEGG R06366; MetaNetX MNXR110183.
- H2O + NAD + octanal <-> 2 H+ + NADH + octanoate in the cytosol. 1-octanal dehydrogenase (NAD+) (EC 1.2.1.3, 1.1.1.70), encoded by NZ_CP004387_1_122227_120842 or NZ_CP004387_1_1313440_1312046 or NZ_CP004387_1_1556292_1557737 or NZ_CP004387_1_1605592_1607118 or NZ_CP004387_1_2084304_2082997 or NZ_CP004387_1_773321_771885. MetaNetX MNXR95760.
- H2O + NAD + 1-Octanal <-> 2 H+ + NADH + octanoate in the cytosol. fatty aldehyde dehydrogenase (EC 1.2.1.3, 1.1.1.70), encoded by NZ_CP004387_1_122227_120842 or NZ_CP004387_1_1313440_1312046 or NZ_CP004387_1_1556292_1557737 or NZ_CP004387_1_1605592_1607118 or NZ_CP004387_1_2084304_2082997 or NZ_CP004387_1_773321_771885.
- H2O + NAD + 3-Butyn-1-al <-> 2 H+ + NADH + 3-Butynoate in the cytosol. 3-Butyn-1-al:NAD+ oxidoreductase (EC 1.2.1.3, 1.1.1.70), encoded by NZ_CP004387_1_122227_120842 or NZ_CP004387_1_1313440_1312046 or NZ_CP004387_1_1556292_1557737 or NZ_CP004387_1_1605592_1607118 or NZ_CP004387_1_2084304_2082997 or NZ_CP004387_1_773321_771885.